One subsystem of blankName (saracardoso/Metabolic_Models), a genome-scale metabolic model of Homo sapiens: 455 reactions and 65 genes (part 3 of 3).

304. RE3175R
   H+ + NADPH + 3-oxo-tetracosa-12,15,18,21-all-cis-tetraenoyl-CoA -> NADP+ + 3(S)-hydroxy-tetracosa-12,15,18,21-all-cis-tetraenoyl-CoA  (endoplasmic reticulum)
   Genes: ELOVL1
   Evidence: PMID 10970790 Closed in the default model.

305. RE3176R
   3(S)-hydroxy-tetracosa-12,15,18,21-all-cis-tetraenoyl-CoA -> H2O + trans,cis,cis,cis,cis-2,12,15,18,21-tetracosapentaenoyl-CoA  (endoplasmic reticulum)
   Genes: ELOVL1
   Evidence: PMID 10970790
   MetaNetX MNXR103827 Closed in the default model.

306. RE3173R
   H+ + NADPH + trans,cis,cis,cis,cis-2,12,15,18,21-tetracosapentaenoyl-CoA -> 12,15,18,21-tetracosatetraenoyl-CoA + NADP+  (endoplasmic reticulum)
   Genes: ELOVL1
   Evidence: PMID 10970790
   MetaNetX MNXR103824 Closed in the default model.

307. RE3120R, EC 1.2.1.48
   (5Z,8Z,11Z,14Z,17Z)-eicosapentaenoyl-CoA + H+ + malonyl-CoA -> CO2 + CoA + 3-oxo-docosa-7,10,13,16,19-all-cis-pentaenoyl-CoA  (endoplasmic reticulum)
   Genes: ELOVL5 or ELOVL1 or ELOVL6 or ELOVL2
   Evidence: PMID 10970790 Closed in the default model.

308. RE3121R, EC 6.2.1.24
   H+ + NADPH + 3-oxo-docosa-7,10,13,16,19-all-cis-pentaenoyl-CoA -> NADP+ + 3(S)-hydroxy-docosa-7,10,13,16,19-all-cis-pentaenoyl-CoA  (endoplasmic reticulum)
   Genes: ELOVL1
   Evidence: PMID 10970790 Closed in the default model.

309. RE3122R, EC 1.2.1.48
   3(S)-hydroxy-docosa-7,10,13,16,19-all-cis-pentaenoyl-CoA -> H2O + 2-trans-7,10,13,16,19-all-cis-docosahexaenoyl-CoA  (endoplasmic reticulum)
   Genes: ELOVL1
   Evidence: PMID 10970790 Closed in the default model.

310. RE3119R, EC 1.14.11.18
   H+ + NADPH + 2-trans-7,10,13,16,19-all-cis-docosahexaenoyl-CoA -> (7Z,10Z,13Z,16Z,19Z)-docosapentaenoyl-CoA + NADP+  (endoplasmic reticulum)
   Genes: ELOVL1
   Evidence: PMID 10970790 Closed in the default model.

311. RE3147C
   (4Z,7Z,10Z,13Z,16Z,19Z)-docosahexaenoyl-CoA + 3 H+ + NADPH <-> (7Z,10Z,13Z,16Z)-docosatetraenoyl-CoA + NADP+  (cytosol)
   Evidence: PMID 10970790

312. RE3148C
   (7Z,10Z,13Z,16Z)-docosatetraenoyl-CoA + malonyl-CoA -> 3-oxo-tetracosa-9,12,15,18,21-all-cis-pentaenoyl-CoA + CO2 + CoA + H+  (cytosol)
   Genes: ELOVL5 or ELOVL4 or ELOVL6 or ELOVL2
   Evidence: PMID 10970790 Closed in the default model.

313. RE3147R
   (4Z,7Z,10Z,13Z,16Z,19Z)-docosahexaenoyl-CoA + 3 H+ + NADPH -> (7Z,10Z,13Z,16Z)-docosatetraenoyl-CoA + NADP+  (endoplasmic reticulum)
   Genes: ELOVL1
   Evidence: PMID 10970790 Closed in the default model.

314. RE3161R
   H+ + linoleoyl-CoA + malonyl-CoA -> CO2 + CoA + 3-oxoeicosa-cis,cis-11,14-dienoyl-CoA  (endoplasmic reticulum)
   Genes: ELOVL5 or ELOVL1 or ELOVL6 or ELOVL2
   Evidence: PMID 10970790 Closed in the default model.

315. RE3162R
   H+ + NADPH + 3-oxoeicosa-cis,cis-11,14-dienoyl-CoA -> NADP+ + (3S)-hydroxy-eicosa-cis,cis-11,14-dienoyl-CoA  (endoplasmic reticulum)
   Genes: ELOVL1
   Evidence: PMID 10970790 Closed in the default model.

316. RE3163R
   (3S)-hydroxy-eicosa-cis,cis-11,14-dienoyl-CoA -> H2O + trans,cis,cis-2,11,14-eicosatrienoyl-CoA  (endoplasmic reticulum)
   Genes: ELOVL1
   Evidence: PMID 10970790 Closed in the default model.

317. RE3164R
   H+ + NADPH + trans,cis,cis-2,11,14-eicosatrienoyl-CoA -> (11Z,14Z)-eicosadienoyl-CoA + NADP+  (endoplasmic reticulum)
   Genes: ELOVL1
   Evidence: PMID 10970790 Closed in the default model.

318. RE3165R
   dihomo-gamma-linolenoyl-CoA + H+ + malonyl-CoA -> CO2 + CoA + 3-oxo-docosa-cis,cis,cis-10,13,16-trienoyl-CoA  (endoplasmic reticulum)
   Genes: ELOVL5 or ELOVL1 or ELOVL6 or ELOVL2
   Evidence: PMID 10970790 Closed in the default model.

319. RE3166R, EC 6.2.1.3
   H+ + NADPH + 3-oxo-docosa-cis,cis,cis-10,13,16-trienoyl-CoA -> NADP+ + 3(S)-hydroxy-10,13,16-all-cis-docosatrienoyl-CoA  (endoplasmic reticulum)
   Genes: ELOVL1
   Evidence: PMID 10970790 Closed in the default model.

320. RE3167R, EC 1.3.1.70
   3(S)-hydroxy-10,13,16-all-cis-docosatrienoyl-CoA -> H2O + trans,cis,cis,cis-2,10,13,16-docosatetraenoyl-CoA  (endoplasmic reticulum)
   Genes: ELOVL1
   Evidence: PMID 10970790 Closed in the default model.

321. RE3168R, EC 2.3.1.16
   H+ + NADPH + trans,cis,cis,cis-2,10,13,16-docosatetraenoyl-CoA -> 10,13,16-docosatrienoyl-CoA + NADP+  (endoplasmic reticulum)
   Genes: ELOVL1
   Evidence: PMID 10970790 Closed in the default model.

322. Transport of 2-Methylcrotonoyl Coenzyme A into Cytosol
   tiglyl-CoA [mitochondria] <-> tiglyl-CoA [cytosol]
   Genes: DBI
   Evidence: PMID 20511713, 11859412, 16908521, 8001684
   MetaNetX MNXR94807

323. Transport of (R)-3-Hydroxybutanoyl Coenzyme A into Cytosol
   (R)-3-hydroxybutanoyl-CoA [mitochondria] <-> (R)-3-hydroxybutanoyl-CoA [cytosol]
   Genes: DBI
   Evidence: PMID 20511713, 11859412, 16908521, 8001684
   MetaNetX MNXR94892

324. Transport of Decenoyl Carnitine into Extra Cellular Space
   Decenoyl Carnitine [cytosol] -> Decenoyl Carnitine [extracellular]
   Evidence: PMID 19720082 Closed in the default model.

325. Transport of Butyryl Carnitine into the Extra Cellular Space, EC 1.1.1.62
   O-butanoylcarnitine [cytosol] -> O-butanoylcarnitine [extracellular]
   Evidence: PMID 19720082
   MetaNetX MNXR96415 Closed in the default model.

326. Transport of Octenoyl Carnitine into the Extra Cellular Space
   Octenoyl Carnitine [cytosol] -> Octenoyl Carnitine [extracellular]
   Evidence: PMID 12828998 Closed in the default model.

327. Transport of Octanoyl Carnitine into the Extra Cellular Space
   L-octanoylcarnitine [cytosol] -> L-octanoylcarnitine [extracellular]
   Evidence: PMID 19720082
   MetaNetX MNXR96429 Closed in the default model.

328. Transport of Decanoate (N-C10:0) into the E.R. by Diffusion
   decanoic acid [cytosol] <-> decanoic acid [endoplasmic reticulum]
   Evidence: PMID 20086080, 16829065, 19801636, 10446294
   MetaNetX MNXR97181

329. Fatty Acid Omega Oxidation (Mc10->W-Ohmc10), Endoplasmatic Reticulum
   H+ + NADPH + O2 + decanoic acid -> H2O + NADP+ + W-Hydroxydecanoicacid  (endoplasmic reticulum)
   Genes: CYP4F2 and CYP4F3
   MetaNetX MNXR99380

330. Transport of W-Hydroxydecanoic Acid by Diffusion
   W-Hydroxydecanoicacid [endoplasmic reticulum] <-> W-Hydroxydecanoicacid [cytosol]
   Evidence: PMID 10331655, 11478366
   MetaNetX MNXR102185

331. Fatty Acid Omega Oxidation (W-Ohmc10->Dc10)
   H2O + 2 NAD+ + W-Hydroxydecanoicacid -> 3 H+ + 2 NADH + Sebacicacid  (cytosol)
   Genes: ALDH3A2 and ADH5
   MetaNetX MNXR99381

332. Activation of Sebacic Acidd
   ATP + CoA + Sebacicacid -> AMP + PPi + Sebacoyl Coenzyme A  (cytosol)
   Evidence: PMID 16103133
   MetaNetX MNXR104305 Closed in the default model.

333. Transport of Sebacic Acid into Cytosol (Diffusion)
   Sebacicacid [peroxisome] <-> Sebacicacid [cytosol]
   Evidence: PMID 20086080, 16829065, 19801636, 10446294
   MetaNetX MNXR104306

334. Transport of Dodecenoyl Carnitine into Extra Cellular Space
   Dodecenoyl Carnitine [cytosol] -> Dodecenoyl Carnitine [extracellular]
   Evidence: PMID 20026021 Closed in the default model.

335. Transport of Decadienoyl Carnitine into the Extra Cellular Space
   Decadienoyl Carnitine [cytosol] -> Decadienoyl Carnitine [extracellular]
   Evidence: PMID 21215187 Closed in the default model.

336. Absorption Or Uptake of 13-Docosenoic Acid into Cells
   ATP [cytosol] + cis-erucic acid [extracellular] + CoA [cytosol] -> AMP [cytosol] + PPi [cytosol] + 13-Docosenoyl Coenzyme A [cytosol]
   Genes: SLC27A5 or SLC27A6 or SLC27A1 or SLC27A2 or SLC27A3 or SLC27A4
   Evidence: PMID 16868315, 17901542, 16357361, 17495600

337. Transport of Docosanoic Acid by Diffusion
   behenic acid [cytosol] <-> behenic acid [endoplasmic reticulum]
   Evidence: PMID 10331655, 11478365

338. Fatty Acid Omega Oxidation by Hydroxylases (C22->C22Dc), Endoplasmatic Reticulum
   behenic acid + 2 H+ + 3 NADPH + 3 O2 -> 4 H2O + 3 NADP+ + Docosanedioicacid  (endoplasmic reticulum)
   Genes: CYP4F2 and CYP4F3
   Evidence: PMID 15716582, 19783438

339. Transport of Docosanedioic Acid by Diffusion
   Docosanedioicacid [endoplasmic reticulum] <-> Docosanedioicacid [cytosol]
   Evidence: PMID 10331655, 11478366

340. Excretion of Docosanedioic Acid
   Docosanedioicacid [cytosol] <-> Docosanedioicacid [extracellular]
   Evidence: PMID 15716582

341. Fatty Acid Omega Oxidation (C22->W-Ohc22), Endoplasmatic Reticulum
   behenic acid + NADPH + O2 -> H2O + NADP+ + W-Hydroxydocosanoicacid  (endoplasmic reticulum)
   Genes: CYP4F2 and CYP4F3
   Evidence: PMID 15716582, 19783438

342. Transport of W-Hydroxydocosanoic Acid by Diffusion
   W-Hydroxydocosanoicacid [endoplasmic reticulum] <-> W-Hydroxydocosanoicacid [cytosol]
   Evidence: PMID 10331655, 11478366

343. Fatty Acid Omega Oxidation (W-Ohc22->C22Dc)
   H2O + 2 NAD+ + W-Hydroxydocosanoicacid -> 2 H+ + 2 NADH + Docosanedioicacid  (cytosol)
   Genes: ALDH3A2 and ADH5
   Evidence: PMID 15716582

344. Fatty Acid Beta Oxidation (C10:1->C8:0), Peroxisomal
   (2E)-decenoyl-CoA + CoA + H2O + NAD+ -> acetyl-CoA + H+ + NADH + octanoyl-CoA  (peroxisome)
   Genes: ACAA1 and EHHADH and HSD17B4
   Evidence: PMID 20558530

345. Fatty Acid Beta Xoidation (C12:1->C10), Peroxisomal
   (2E)-dodecenoyl-CoA + CoA + H2O + NAD+ -> acetyl-CoA + decanoyl-CoA + H+ + NADH  (peroxisome)
   Genes: ACAA1 and EHHADH and HSD17B4
   Evidence: PMID 10709653, 11296696, 11330072, 16766224

346. Fatty Acid Alpha Oxidation (2-Hydroxyphytanoyl Coenzyme A) (NADP), Peroxisomal
   2-hydroxyphytanoyl-CoA + H2O + NADP+ -> formyl-CoA + 2 H+ + NADPH + pristanic acid  (peroxisome)
   Genes: ALDH3A2 and HACL1
   Evidence: PMID 11356164, 8144536
   MetaNetX MNXR99292

347. Fatty Acid Alpha Oxidation (2-Hydroxyphytanoyl Coenzyme A) (NAD), Peroxisomal
   2-hydroxyphytanoyl-CoA + H2O + NAD+ -> formyl-CoA + 2 H+ + NADH + pristanic acid  (peroxisome)
   Genes: ALDH3A2 and HACL1
   Evidence: PMID 11591435
   MetaNetX MNXR99293

348. Fatty Acid Omega Oxidation (C16->W-Ohc16), Endoplasmatic Reticulum
   H+ + NADPH + O2 + palmitate -> H2O + NADP+ + 16-hydroxyhexadecanoic acid  (endoplasmic reticulum)
   Genes: CYP4F2 and CYP4F3
   Evidence: PMID 4703570, 9827430, 15060085

349. Transport of W-Hydroxypalmitic Acid by Diffusion
   16-hydroxyhexadecanoic acid [endoplasmic reticulum] <-> 16-hydroxyhexadecanoic acid [cytosol]
   Evidence: PMID 10331655, 11478366

350. Fatty Acid Omega Oxidation (W-Ohc16->C16Dc)
   16-hydroxyhexadecanoic acid + H2O + 2 NAD+ -> 3 H+ + 2 NADH + Hexadecanediocacid  (cytosol)
   Genes: ALDH3A2 and ADH5
   Evidence: PMID 15060085, 4062873

351. Transport of Hexadecanedioc Acid by Diffusion
   Hexadecanediocacid [cytosol] -> Hexadecanediocacid [endoplasmic reticulum]
   Evidence: PMID 10331655, 11478366 Closed in the default model.

352. Fatty Acid Activation (C16Dc), Endoplasmatic Reticulum
   ATP + CoA + Hexadecanediocacid -> AMP + PPi + Hexadecanedioyl Coenzyme A  (endoplasmic reticulum)
   Genes: ACSL5
   Evidence: PMID 15060085, 4062873 Closed in the default model.

353. Transport of Hexadecanedioyl Coa
   Hexadecanedioyl Coenzyme A [endoplasmic reticulum] <-> Hexadecanedioyl Coenzyme A [cytosol]
   Genes: DBI
   Evidence: PMID 20511713, 11859412, 16908521, 8001684

354. Transport of Hexadecanedioyl Coa
   Hexadecanedioyl Coenzyme A [endoplasmic reticulum] -> Hexadecanedioyl Coenzyme A [peroxisome]
   Genes: DBI
   Evidence: PMID 20511713, 11859412, 16908521, 8001684

355. Fatty Acid Beta Oxidation (C16Dc->C14Dc), Peroxisomal
   CoA + H2O + NAD+ + O2 + Hexadecanedioyl Coenzyme A -> acetyl-CoA + H+ + H2O2 + NADH + Tetradecanedioyl Coenzyme A  (peroxisome)
   Genes: ACAA1 and EHHADH and HSD17B4 and ACOX1
   Evidence: PMID 15060085, 9827430

356. Fatty Acid Beta Oxidation (C14Dc->C12Dc), Peroxisomal
   CoA + H2O + NAD+ + O2 + Tetradecanedioyl Coenzyme A -> acetyl-CoA + H+ + H2O2 + NADH + Dodecanedioyl Coenzyme A  (peroxisome)
   Genes: ACAA1 and EHHADH and HSD17B4 and ACOX1
   Evidence: PMID 15060085, 9827430, 12651823

357. Thioesterification of Dodecanedioyl Coenzyme A for Release into Cytosol
   H2O + Dodecanedioyl Coenzyme A -> CoA + H+ + Dodecanedioic Acid  (peroxisome)
   Genes: ACOT8
   Evidence: PMID 15007068, 18538142, 16141203

358. Transport of Dodecanedioic Acid by Diffusion
   Dodecanedioic Acid [peroxisome] <-> Dodecanedioic Acid [cytosol]
   Evidence: PMID 20086080, 16829065, 19801636, 10446294

359. Activation of Dodecanedioic Acid
   ATP + CoA + Dodecanedioic Acid -> AMP + PPi + Dodecanedioyl Coenzyme A  (cytosol)
   Evidence: PMID 16103133 Closed in the default model.

360. Fatty Acid Beta Oxidation (C12Dc->C10Dc), Peroxisomal
   CoA + H2O + NAD+ + O2 + Dodecanedioyl Coenzyme A -> acetyl-CoA + H+ + H2O2 + NADH + Sebacoyl Coenzyme A  (peroxisome)
   Genes: ACAA1 and EHHADH and HSD17B4 and ACOX1
   Evidence: PMID 15060085, 9827430, 20543534

361. Fatty Acid Beta Oxidation (C10Dc->C8Dc)
   CoA + H2O + NAD+ + O2 + Sebacoyl Coenzyme A -> acetyl-CoA + H+ + H2O2 + NADH + Suberyl Coenzyme A  (peroxisome)
   Genes: ACAA1 and EHHADH and HSD17B4 and ACOX1
   Evidence: PMID 15060085, 9827430

362. Fatty Acid Beta Oxidation (C8Dc->C6Dc), Peroxisomal
   CoA + H2O + NAD+ + O2 + Suberyl Coenzyme A -> acetyl-CoA + H+ + H2O2 + NADH + Adipoyl Coenzyme A  (peroxisome)
   Genes: ACAA1 and EHHADH and HSD17B4 and ACOX1
   Evidence: PMID 15060085, 9827430

363. Production of Adipoyl Carnitine
   L-carnitine + Adipoyl Coenzyme A <-> CoA + Adipoyl Carnitine  (peroxisome)
   Genes: CROT
   Evidence: PMID 15060085, 18264800, 20560540
   MetaNetX MNXR95475

364. Thioesterification of Adipoyl Coenzyme A for Release into Cytosol
   H2O + Adipoyl Coenzyme A -> CoA + H+ + Adipic Acid  (peroxisome)
   Genes: ACOT8
   Evidence: PMID 15007068, 18538142, 16141203
   MetaNetX MNXR95476

365. Transport into Cytosol (Diffusion)
   Adipic Acid [peroxisome] <-> Adipic Acid [cytosol]
   Evidence: PMID 20086080, 16829065, 19801636, 10446294
   MetaNetX MNXR95474

366. Activation of Adipic Acid for Formation of Adipoyl Carnitine
   ATP + CoA + Adipic Acid -> AMP + PPi + Adipoyl Coenzyme A  (cytosol)
   Evidence: PMID 16103133
   MetaNetX MNXR95473 Closed in the default model.

367. Fatty Acid Beta Oxidation (C6Dc->C4Dc), Peroxisomal
   CoA + H2O + NAD+ + O2 + Adipoyl Coenzyme A -> acetyl-CoA + H+ + H2O2 + NADH + succinyl-CoA  (peroxisome)
   Genes: ACAA1 and EHHADH and HSD17B4 and ACOX1
   Evidence: PMID 15060085, 9827430

368. Production of Succinyl Carnitine
   L-carnitine + succinyl-CoA <-> CoA + Succinyl Carnitine  (peroxisome)
   Genes: CROT
   Evidence: PMID 15060085, 18264800, 20560540
   MetaNetX MNXR104616

369. Thioesterification of Succinyl Coenzyme A for Release into Cytosol
   H2O + succinyl-CoA -> CoA + H+ + succinate  (peroxisome)
   Genes: ACOT8 or ACOT4
   Evidence: PMID 15007068, 18538142, 16141203
   Rhea 11517, 11516; MetaNetX MNXR104617 Closed in the default model.

370. Formation of 3-Hydroxy-Adipoyl Coa, EC 1.3.3.6, 4.2.1.17
   H2O + O2 + Adipoyl Coenzyme A -> H2O2 + 3-Hydroxy-Adipoyl Coenzyme A  (peroxisome)
   Genes: (EHHADH and ACOX1) or (ECH1 and ACOX1)
   Evidence: PMID 2739576 Closed in the default model.

371. Formation of 3-Hydroxy-Adipate
   H2O + 3-Hydroxy-Adipoyl Coenzyme A -> CoA + H+ + 3-Hydroxy-Adipate  (peroxisome)
   Evidence: PMID 2739576 Closed in the default model.

372. Thioesterification of Suberyl Coenzyme A for Release into Cytosol
   H2O + Suberyl Coenzyme A -> CoA + H+ + Suberic Acid  (peroxisome)
   Genes: ACOT8
   Evidence: PMID 15007068, 18538142, 16141203
   MetaNetX MNXR104277

373. Transport of Suberic Acid into Cytosol (Diffusion)
   Suberic Acid [peroxisome] <-> Suberic Acid [cytosol]
   Evidence: PMID 20086080, 16829065, 19801636, 10446294
   MetaNetX MNXR104609

374. Activation of Suberic Acid for Formation of Suberyl Carnitine
   ATP + CoA + Suberic Acid -> AMP + PPi + Suberyl Coenzyme A  (cytosol)
   Evidence: PMID 16103133
   MetaNetX MNXR104610 Closed in the default model.

375. Production of Suberyl Carnitine
   L-carnitine + Suberyl Coenzyme A <-> CoA + Suberyl Carnitine  (peroxisome)
   Genes: CROT
   Evidence: PMID 15060085, 18264800, 20560540
   MetaNetX MNXR96430

376. Formation of 3-Hydoxy-Suberyl Coa, EC 1.3.3.6, 4.2.1.17
   H2O + O2 + Suberyl Coenzyme A -> H2O2 + 3-Hydoxy-Suberyl Coenzyme A  (peroxisome)
   Genes: (EHHADH and ACOX1) or (ECH1 and ACOX1) Closed in the default model.

377. Formation of 3-Hydoxy-Suberic Acid
   H2O + 3-Hydoxy-Suberyl Coenzyme A -> CoA + H+ + 3-Hydoxy-Suberic Acid  (peroxisome) Closed in the default model.

378. Production of Sebacoyl Carnitine
   L-carnitine + Sebacoyl Coenzyme A <-> CoA + Sebacoyl Carnitine  (peroxisome)
   Genes: CROT
   Evidence: PMID 15060085, 18264800, 20560540
   MetaNetX MNXR96375

379. Thioesterification of Sebacoylcoa for Release into Cytosol
   H2O + Sebacoyl Coenzyme A -> CoA + H+ + Sebacicacid  (peroxisome)
   Genes: ACOT8
   Evidence: PMID 15007068, 18538142, 16141203
   MetaNetX MNXR104307

380. Formation of 3-Hydroxy-Sebacoyl Coa, EC 1.3.3.6, 4.2.1.17
   H2O + O2 + Sebacoyl Coenzyme A -> H2O2 + 3-Hydroxy-Sebacoyl Coenzyme A  (peroxisome)
   Genes: (EHHADH and ACOX1) or (ECH1 and ACOX1)
   Evidence: PMID 8295400, 14708889, 1444166 Closed in the default model.

381. Formation of 3-Hydroxy-Sebacic Acid
   H2O + 3-Hydroxy-Sebacoyl Coenzyme A -> CoA + H+ + 3-Hydroxy-Sebacic Acid  (peroxisome)
   Evidence: PMID 8295400, 14708889, 1444166 Closed in the default model.

382. Production of Dodecanedioyl Carnitine
   L-carnitine + Dodecanedioyl Coenzyme A <-> CoA + Dodecanedioyl Carnitine  (peroxisome)
   Genes: CROT
   Evidence: PMID 15060085, 18264800, 20560540

383. Fatty Acid Beta Oxidation (C17->C15), Mitochondrial
   CoA + FAD + H2O + heptadecanoyl-CoA + NAD+ -> acetyl-CoA + FADH2 + H+ + NADH + pentadecanoyl-CoA  (mitochondria)
   Genes: ACADVL and HADHA and HADHB
   Evidence: PMID 18391478
   MetaNetX MNXR99311

384. Beta Oxidation of Long Chain Fatty Acid (Odd Chain), EC 1.3.99.3
   6 CoA + 6 FAD + 6 H2O + 6 NAD+ + pentadecanoyl-CoA -> 6 acetyl-CoA + 6 FADH2 + 6 H+ + 6 NADH + propanoyl-CoA  (mitochondria)
   Genes: ACADM or ACADS
   Evidence: PMID 2565344
   MetaNetX MNXR99291

385. Fatty Acid Beta Oxidation (C15->C13), Mitochondrial
   CoA + FAD + H2O + NAD+ + pentadecanoyl-CoA -> acetyl-CoA + FADH2 + H+ + NADH + Tridecanoyl Coenzyme A  (mitochondria)
   Genes: ACADVL and HADHA and HADHB
   Evidence: PMID 18391478

386. Fatty Acid Beta Oxidation (C13->C11), Mitochondrial
   CoA + FAD + H2O + NAD+ + Tridecanoyl Coenzyme A -> acetyl-CoA + FADH2 + H+ + NADH + Undecanoyl Coenzyme A  (mitochondria)
   Genes: ACADVL and HADHA and HADHB
   Evidence: PMID 18391478

387. Fatty Acid Beta Oxidation (C11->C9), Mitochondrial
   CoA + FAD + H2O + NAD+ + Undecanoyl Coenzyme A -> acetyl-CoA + FADH2 + H+ + NADH + Nonanoyl Coenzyme A  (mitochondria)
   Genes: ACADM and ECHS1 and HADH and ACAA2
   Evidence: PMID 18391478

388. Fatty Acid Beta Oxidation (C9->C7), Mitochondrial
   CoA + FAD + H2O + NAD+ + Nonanoyl Coenzyme A -> acetyl-CoA + FADH2 + H+ + NADH + Heptanoyl Coenzyme A  (mitochondria)
   Genes: ACADM and ECHS1 and HADH and ACAA2
   Evidence: PMID 18391478

389. Fatty Acid Beta Oxidation (C7->C5), Mitochondrial
   CoA + FAD + H2O + NAD+ + Heptanoyl Coenzyme A -> acetyl-CoA + FADH2 + H+ + NADH + Pentanoyl Coenzyme A  (mitochondria)
   Genes: ACADM and ECHS1 and HADH and ACAA2
   Evidence: PMID 18391478

390. Fatty Acid Beta Oxidation (C5->C3), Mitochondrial
   CoA + FAD + H2O + NAD+ + Pentanoyl Coenzyme A -> acetyl-CoA + FADH2 + H+ + NADH + propanoyl-CoA  (mitochondria)
   Genes: ACADS and ECHS1 and HADH and ACAA2
   Evidence: PMID 10200137

391. Fatty Acid Beta Oxidation (C18:2->C16:2), Mitochondrial
   CoA + FAD + H2O + linoleoyl-CoA + NAD+ -> acetyl-CoA + FADH2 + H+ + NADH + 7,10-Hexadecadienoyl Coenzyme A  (mitochondria)
   Genes: ACADVL and HADHA and HADHB

392. Fatty Acid Beta Oxidation (C16:2->C14:2), Mitochondrial
   CoA + FAD + H2O + NAD+ + 7,10-Hexadecadienoyl Coenzyme A -> acetyl-CoA + FADH2 + H+ + NADH + 5,8-Tetradecadienoyl Coenzyme A  (mitochondria)
   Genes: ACADVL and HADHA and HADHB
   Evidence: PMID 20195903, 20490924, 17143551

393. Fatty Acid Beta Oxidation (C18:2->C18:2Oh), Mitochondrial
   FAD + H2O + linoleoyl-CoA -> FADH2 + 3-Hydroxyoctadecadienoyl Coenzyme A  (mitochondria)
   Genes: ACADVL and HADHA
   Evidence: PMID 9510849

394. Transport of 3-Hydroxyoctadecadienoyl Coenzyme A from Mitochondria into Cytosol
   3-Hydroxyoctadecadienoyl Coenzyme A [mitochondria] <-> 3-Hydroxyoctadecadienoyl Coenzyme A [cytosol]
   Genes: DBI
   Evidence: PMID 20511713, 11859412, 16908521, 8001684

395. Fatty Acid Beta Oxidation (C22:5->C22:6), Mitochondrial
   (4Z,7Z,10Z,13Z,16Z)-docosapentaenoyl-CoA + FAD -> FADH2 + 2,4,7,10,13,16-Docosahexenoyl Coenzyme A  (mitochondria)
   Genes: ACADVL
   Evidence: PMID 17374501

396. Fatty Acid Beta Oxidation (C22:6->C22:5), Mitochondrial
   H+ + NADPH + 2,4,7,10,13,16-Docosahexenoyl Coenzyme A -> NADP+ + 3,7,10,13,16-Docosapentenoyl Coenzyme A  (mitochondria)
   Genes: DECR1
   Evidence: PMID 7818482

397. Isomerization (C22:5), Mitochondrial
   3,7,10,13,16-Docosapentenoyl Coenzyme A -> 2,7,10,13,16-Docosapentenoyl Coenzyme A  (mitochondria)
   Genes: ECI1
   Evidence: PMID 15351645

398. Fatty Acid Beta Oxidation (C22:5->C20:4), Mitochondrial
   CoA + H2O + NAD+ + 2,7,10,13,16-Docosapentenoyl Coenzyme A -> acetyl-CoA + H+ + NADH + 5,8,11,14-Eicosatetraenoyl Coenzyme A  (mitochondria)
   Genes: HADHA and HADHB
   Evidence: PMID 20195903, 20490924, 17143551

399. Fatty Acid Beta Oxidation (C20:4->C18:4), Mitochondrial
   CoA + FAD + H2O + NAD+ + 5,8,11,14-Eicosatetraenoyl Coenzyme A -> acetyl-CoA + FADH2 + H+ + NADH + 3,6,9,12-Octadecatetraenoyl Coenzyme A  (mitochondria)
   Genes: ACADVL and HADHA and HADHB
   Evidence: PMID 20195903, 20490924, 17143551

400. Isomerization of (C18:4), Mitochondrial
   3,6,9,12-Octadecatetraenoyl Coenzyme A -> 2,6,9,12-Octadecatetraenoyl Coenzyme A  (mitochondria)
   Genes: ECI1
   Evidence: PMID 15351645

401. Fatty Acid Beta Oxidation (C18:4->C16:3), Mitochondrial
   CoA + H2O + NAD+ + 2,6,9,12-Octadecatetraenoyl Coenzyme A -> acetyl-CoA + H+ + NADH + 4,7,10-Hexadecatrienoyl Coenzyme A  (mitochondria)
   Genes: HADHA and HADHB
   Evidence: PMID 20195903, 20490924, 17143551

402. Fatty Acid Beta Oxidation (C22:6->C22:7), Mitochondrial
   (4Z,7Z,10Z,13Z,16Z,19Z)-docosahexaenoyl-CoA + FAD -> FADH2 + 2,4,7,10,13,16,19-Docosaheptenoyl Coenzyme A  (mitochondria)
   Genes: ACADVL
   Evidence: PMID 17374501

403. Fatty Acid Beta Oxidation (C22:7->C22:6), Mitochondrial
   H+ + NADPH + 2,4,7,10,13,16,19-Docosaheptenoyl Coenzyme A -> NADP+ + 3,7,10,13,16,19-Docosahexenoyl Coenzyme A  (mitochondria)
   Genes: DECR1
   Evidence: PMID 7818482

404. Isomerization (C22:6), Mitochondrial
   3,7,10,13,16,19-Docosahexenoyl Coenzyme A -> 2,7,10,13,16,19-Docosahexenoyl Coenzyme A  (mitochondria)
   Genes: ECI1
   Evidence: PMID 15351645

405. Fatty Acid Beta Oxidation (C22:6->C20:5), Mitochondrial
   CoA + H2O + NAD+ + 2,7,10,13,16,19-Docosahexenoyl Coenzyme A -> acetyl-CoA + H+ + NADH + 5,8,11,14,17-Eicosapentenoyl Coenzyme A  (mitochondria)
   Genes: ACADVL and HADHA and HADHB
   Evidence: PMID 20195903, 20490924, 17143551

406. Fatty Acid Beta Oxidation (C20:5->C18:5), Mitochondrial
   CoA + FAD + H2O + NAD+ + 5,8,11,14,17-Eicosapentenoyl Coenzyme A -> acetyl-CoA + FADH2 + H+ + NADH + 3,6,9,12,15-Octadecapentenoyl Coenzyme A  (mitochondria)
   Genes: ACADVL and HADHA and HADHB
   Evidence: PMID 20195903, 20490924, 17143551

407. Isomerization (C18:5), Mitochondrial
   3,6,9,12,15-Octadecapentenoyl Coenzyme A -> 2,6,9,12,15-Octadecapentenoyl Coenzyme A  (mitochondria)
   Genes: ECI1
   Evidence: PMID 15351645

408. Fatty Acid Beta Oxidation (C18:5->C16:4), Mitochondrial
   CoA + H2O + NAD+ + 2,6,9,12,15-Octadecapentenoyl Coenzyme A -> acetyl-CoA + H+ + NADH + 4,7,10,13-Hexadecatetraenoyl Coenzyme A  (mitochondria)
   Genes: ACADVL and HADHA and HADHB
   Evidence: PMID 20195903, 20490924, 17143551

409. Hydrolysis of 5, 8, 11, 14, 17-Eicosapentenoylcoa to 5, 8, 11, 14, 17-Eicosapentenoic Acid, EC 3.1.2.2
   H2O + 5,8,11,14,17-Eicosapentenoyl Coenzyme A -> CoA + H+ + 5,8,11,14,17-Eicosapentenoic Acid  (mitochondria)
   Genes: ACOT7 or ACOT8 or ACOT13 or ACOT2
   Evidence: PMID 11755680 Closed in the default model.

410. Fatty Acid Beta Oxidation (C24:1->C22:1), Peroxisomal
   (15Z)-tetracosenoyl-CoA + CoA + H2O + NAD+ + O2 -> acetyl-CoA + H+ + H2O2 + NADH + 13-Docosenoyl Coenzyme A  (peroxisome)
   Genes: ACAA1 and EHHADH and HSD17B4 and ACOX1
   Evidence: PMID 20626744

411. Fatty Acid Beta Oxidation (C22:1->C20:1), Peroxisomal
   CoA + H2O + NAD+ + O2 + 13-Docosenoyl Coenzyme A -> acetyl-CoA + H+ + H2O2 + NADH + 11-Eicosenoyl Coenzyme A  (peroxisome)
   Genes: ACAA1 and EHHADH and HSD17B4 and ACOX1
   Evidence: PMID 20626744

412. Fatty Acid Beta Xoidation (C20:1->C18:1), Peroxisomal
   CoA + H2O + NAD+ + O2 + 11-Eicosenoyl Coenzyme A -> acetyl-CoA + H+ + H2O2 + NADH + 9-Octadecenoyl Coenzyme A  (peroxisome)
   Genes: ACAA1 and EHHADH and HSD17B4 and ACOX1
   Evidence: PMID 20626744, 3821403

413. Fatty Acid Beta Xoidation (C18:1->C16:1), Peroxisomal
   CoA + H2O + NAD+ + O2 + 9-Octadecenoyl Coenzyme A -> acetyl-CoA + H+ + H2O2 + NADH + 7-Hexadecenoyl Coenzyme A  (peroxisome)
   Genes: ACAA1 and EHHADH and HSD17B4 and ACOX1
   Evidence: PMID 10709653, 11296696, 11330072, 16766224, 3821403

414. Fatty Acid Beta Xoidation (C16:1->C14:1), Peroxisomal
   CoA + H2O + NAD+ + O2 + 7-Hexadecenoyl Coenzyme A -> acetyl-CoA + H+ + H2O2 + NADH + 5-Tetradecenoyl Coenzyme A  (peroxisome)
   Genes: ACAA1 and EHHADH and HSD17B4 and ACOX1
   Evidence: PMID 10709653, 11296696, 11330072, 16766224

415. Fatty Acid Beta Xoidation (C14:1->C12:1), Peroxisomal
   CoA + H2O + NAD+ + O2 + 5-Tetradecenoyl Coenzyme A -> (3Z)-dodecenoyl-CoA + acetyl-CoA + H+ + H2O2 + NADH  (peroxisome)
   Genes: ACAA1 and EHHADH and HSD17B4 and ACOX1
   Evidence: PMID 10709653, 11296696, 11330072, 16766224

416. Fatty Acid Beta Oxidation (C5->C5Oh), Mitochondrial
   3-methylcrotonyl-CoA + H2O -> 3-Hydroxyisovaleryl Coenzyme A  (mitochondria)
   Evidence: PMID 8582058

417. Transport of 3-Hydroxyisovalerylcoa from Mitochondria into the Cytosol
   3-Hydroxyisovaleryl Coenzyme A [mitochondria] <-> 3-Hydroxyisovaleryl Coenzyme A [cytosol]
   Genes: DBI
   Evidence: PMID 20511713, 11859412, 16908521, 8001684

418. Fatty Acid Beta Oxidation Trans (C18:2->C16:2), Mitochondrial
   (6Z,9Z)-octadecadienoyl-CoA + CoA + FAD + H2O + NAD+ -> acetyl-CoA + FADH2 + H+ + NADH + Trans7,10-Hexadecadienoyl Coenzyme A  (mitochondria)
   Genes: ACADVL and HADHA and HADHB
   Evidence: PMID 20195903, 20490924, 17143551

419. Fatty Acid Beta Oxidation (C16:2->C16:2Oh), Mitochondrial
   FAD + H2O + Trans7,10-Hexadecadienoyl Coenzyme A -> FADH2 + 3-Hydroxy Trans7,10-Hexadecadienoyl Coenzyme A  (mitochondria)
   Genes: ACADVL and HADHA
   Evidence: PMID 21281499

420. Transport of 3-Hydroxy Trans7, 10-Hexadecadienoylcoa from Mitochondria into Cytosol
   3-Hydroxy Trans7,10-Hexadecadienoyl Coenzyme A [mitochondria] <-> 3-Hydroxy Trans7,10-Hexadecadienoyl Coenzyme A [cytosol]
   Genes: DBI
   Evidence: PMID 20511713, 11859412, 16908521, 8001684

421. Fatty Acid Beta Oxidation Trans (C16:2->C14:2), Mitochondrial
   CoA + FAD + H2O + NAD+ + Trans7,10-Hexadecadienoyl Coenzyme A -> acetyl-CoA + FADH2 + H+ + NADH + Trans5,8Tetradecadienoyl Coenzyme A  (mitochondria)
   Genes: ACADVL and HADHA and HADHB
   Evidence: PMID 20195903, 20490924, 17143551

422. Fatty Acid Beta Oxidation (C14:2->C14:2Oh), Mitochondrial
   FAD + H2O + Trans5,8Tetradecadienoyl Coenzyme A -> FADH2 + 3-Hydroxy Trans5,8Tetradecadienoyl Coenzyme A  (mitochondria)
   Genes: ACADVL and HADHA
   Evidence: PMID 21281499

423. Transport of 3-Hydroxytetradeca Dienoyl Coenzyme A from Mitochondria into Cytosol
   3-Hydroxy Trans5,8Tetradecadienoyl Coenzyme A [mitochondria] <-> 3-Hydroxy Trans5,8Tetradecadienoyl Coenzyme A [cytosol]
   Genes: DBI
   Evidence: PMID 20511713, 11859412, 16908521, 8001684

424. Fatty Acid Beta Oxidation Trans (C14:2->C12:2), Mitochondrial
   CoA + FAD + H2O + NAD+ + Trans5,8Tetradecadienoyl Coenzyme A -> acetyl-CoA + FADH2 + H+ + NADH + Trans3,6Dodecadienoyl Coenzyme A  (mitochondria)
   Genes: ACADVL and HADHA and HADHB
   Evidence: PMID 20195903, 20490924, 17143551

425. Isomerization Trans (C12:2), Mitochondrial
   Trans3,6Dodecadienoyl Coenzyme A -> Trans2,6Dodecadienoyl Coenzyme A  (mitochondria)
   Genes: ECI1
   Evidence: PMID 15351645

426. Fatty Acid Beta Oxidation Trans (C12:2->C10:1), Mitochondrial
   CoA + H2O + NAD+ + Trans2,6Dodecadienoyl Coenzyme A -> acetyl-CoA + H+ + NADH + Trans4Decenoyl Coenzyme A  (mitochondria)
   Genes: ECHS1 and HADH and ACAA2
   Evidence: PMID 20195903, 20490924, 17143551

427. Fatty Acid Beta Oxidation Trans (C10:1->C10:2), Mitochondrial
   FAD + Trans4Decenoyl Coenzyme A -> FADH2 + Cis2Trans4Decadienoyl Coenzyme A  (mitochondria)
   Genes: ACADM
   Evidence: PMID 15337167

428. Fatty Acid Beta Oxidation Trans (C10:2->C10:1), Mitochondrial
   H+ + NADPH + Cis2Trans4Decadienoyl Coenzyme A -> NADP+ + trans-3-decenoyl-CoA  (mitochondria)
   Genes: DECR1
   Evidence: PMID 7818482

429. Hydrolysis of Trans7, 10-Hexadecadienoylcoa to 7Z, 10Z-Hexadecadienoic Acid, EC 3.1.2.2
   H2O + Trans7,10-Hexadecadienoyl Coenzyme A -> CoA + H+ + 7Z,10Z-Hexadecadienoic Acid  (mitochondria)
   Genes: ACOT7 or ACOT8 or ACOT13 or ACOT2
   Evidence: PMID 11755680 Closed in the default model.

430. Transport of Glutaryl Coenzyme A from Mitochondria into Cytosol
   glutaryl-CoA [mitochondria] <-> glutaryl-CoA [cytosol]
   Genes: DBI
   Evidence: PMID 20511713, 11859412, 16908521, 8001684

431. Transport of Isovaleryl Coenzyme A from Mitochondria into Cytosol
   isovaleryl-CoA [mitochondria] -> isovaleryl-CoA [cytosol]
   Genes: DBI
   Evidence: PMID 20511713, 11859412, 16908521, 8001684
   MetaNetX MNXR100894

432. Uptake of Vaccenic Acid
   ATP [cytosol] + cis-vaccenic acid [extracellular] + CoA [cytosol] -> AMP [cytosol] + PPi [cytosol] + 11-Octadecenoyl Coenzyme A [cytosol]
   Genes: SLC27A5 or SLC27A6 or SLC27A1 or SLC27A2 or SLC27A3 or SLC27A4
   Evidence: PMID 16868315, 17901542, 16357361, 17495600
   MetaNetX MNXR102151 Closed in the default model.

433. Transport of 3-Hydroxy-Octadecenoyl Carnitine into Extra Cellular Space
   3-Hydroxy-Octadecenoyl Carnitine [cytosol] -> 3-Hydroxy-Octadecenoyl Carnitine [extracellular]
   Evidence: PMID 19720082 Closed in the default model.

434. Activation of Succinate
   ATP + CoA + succinate -> AMP + PPi + succinyl-CoA  (cytosol)
   Evidence: PMID 16103133 Closed in the default model.

435. Transport of Myristoyl Carnitine into Extra Cellular Space
   tetradecenoylcarnitine(5) [cytosol] -> tetradecenoylcarnitine(5) [extracellular]
   Evidence: PMID 19720082
   MetaNetX MNXR104751 Closed in the default model.

436. Transport of Tetradecenoyl Carnitine into Extra Cellular Space
   Tetradecenoyl Carnitine [cytosol] -> Tetradecenoyl Carnitine [extracellular]
   Evidence: PMID 19720082 Closed in the default model.

437. Acylcoa Hydrolase, Cis, Cis-11, 14-Eicosadienoyl Coenzyme A, EC 3.1.2.2
   (11Z,14Z)-eicosadienoyl-CoA + H2O -> CoA + H+ + Cis,Cis-11,14-Eicosadienoic Acid  (cytosol)

438. Acylcoa Hydrolase, Cytosolic, EC 3.1.2.2
   H2O + hexanoyl-CoA -> CoA + H+ + Hexanoate (N-C6:0)  (cytosol)
   MetaNetX MNXR99139 Closed in the default model.

439. Hydrolysis of Tetradecadienoyl Coenzyme A to Cis-5, 8-Tetradecadienoic Acid, EC 3.1.2.2
   H2O + Tetradecadienoyl Coenzyme A -> CoA + H+ + Cia-5,8, Tetradecadienoic Acid  (cytosol) Closed in the default model.

440. Hydrolysis of Fatty Acyl Coenzyme A (14:1)
   H2O + Tetradecenoyl Coenzyme A (N-C14:1) -> (9E)-tetradecenoic acid + CoA + H+  (cytosol)
   Genes: ACOT1

441. Formation of Hexanoic Acid
   H2O + hexanoyl-CoA -> CoA + H+ + hexanoic acid  (cytosol)
   Evidence: PMID 8371066 Closed in the default model.

442. Formation of 5-Hydroxy-Hexanoate
   H+ + hexanoic acid + NADPH + O2 -> H2O + NADP+ + 5-Hydroxyhexanoic Acid  (cytosol)
   Evidence: PMID 8371066 Closed in the default model.

443. Formation of 7-Hydroxy-Octanoate
   H+ + NADPH + O2 + octanoic acid -> H2O + NADP+ + 7-Hydroxy-Octanoate  (cytosol)
   Evidence: PMID 8799296, 2094705 Closed in the default model.

444. Formation of Ethylmalonyl Coa
   butyryl-CoA + CO2 -> H+ + Ethylmalonyl Coenzyme A  (cytosol)
   Evidence: PMID 500826, 8283379, 22133302, 8725270 Closed in the default model.

445. Formation of Ethylmalonic Acid
   H2O + Ethylmalonyl Coenzyme A -> CoA + H+ + Ethylmalonic Acid  (cytosol)
   Evidence: PMID 500826, 8283379, 22133302, 8725270 Closed in the default model.

446. Formation of Methyl-Succinyl Coa, EC 1.1.1.27
   Ethylmalonyl Coenzyme A -> Methyl-Succinyl Coenzyme A  (cytosol)
   Evidence: PMID 8799296, 2094705 Closed in the default model.

447. Formation of Methyl-Succinate
   H2O + Methyl-Succinyl Coenzyme A -> CoA + H+ + Methyl-Succinate  (cytosol)
   Evidence: PMID 8799296, 2094705 Closed in the default model.

448. Dehydrogenation of Heptadecanoyl Coa, EC 1.3.8.8
   FAD + heptadecanoyl-CoA -> FADH2 + Trans-Delta-2-Heptadecanoyl Coenzyme A  (mitochondria)
   Genes: ACADL Closed in the default model.

449. Hydrolysis of Heptadecenoyl Coa, EC 3.1.2.2
   H2O + Trans-Delta-2-Heptadecanoyl Coenzyme A -> CoA + H+ + Trans-Delta-2-Heptadecanoic Acid  (mitochondria)
   Genes: ACOT7 or ACOT8 or ACOT13 or ACOT2
   Evidence: PMID 11755680 Closed in the default model.

450. Hydrolysis of Trans, Cis, Cis-2, 11, 14-Eicosatrienoyl Coenzyme A to Trans, Cis, Cis-2, 11, 14-Eicosatrienoic Acid, EC 3.1.2.2
   H2O + trans,cis,cis-2,11,14-eicosatrienoyl-CoA -> CoA + H+ + Trans,Cis,Cis-2,11,14-Eicosatrienoic Acid  (cytosol)
   Genes: ACOT7 or ACOT13 or ACOT11 or ACOT1
   Evidence: PMID 11755680 Closed in the default model.

451. Electron Transfer Flavoprotein
   FADH2 + Electron Transfer Flavoprotein Oxidized -> FAD + Electron Transfer Flavoprotein Reduced  (mitochondria)
   Genes: ETFB and ETFA
   Evidence: PMID 3170610, 7601336
   MetaNetX MNXR97965

452. Electron Transfer Flavoprotein-Ubiquinone Oxidoreductase, EC 1.5.5.1
   ubiquinone + Electron Transfer Flavoprotein Reduced -> ubiquinol + Electron Transfer Flavoprotein Oxidized  (mitochondria)
   Genes: ETFDH
   Evidence: PMID 10444348, 12049629
   MetaNetX MNXR97966

453. Peroxisomal Acyl Coenzyme A Thioesterase
   H2O + phytanoyl-CoA -> CoA + H+ + Phytanate  (peroxisome)
   Genes: ACOT2
   Evidence: PMID 10944470
   MetaNetX MNXR103328

454. Fatty Acid Activation (C16Br), Peroxisomal
   ATP + CoA + Phytanate -> AMP + phytanoyl-CoA + PPi  (peroxisome)
   Genes: SLC27A2
   Evidence: PMID 11591435
   MetaNetX MNXR99186

Boundary reactions, extracellular, both ways: Cis,Cis-11,14-Eicosadienoic Acid.

Subsystem: Fatty acid oxidation